SRR9220802.asm1 (Gibbons-Lab/2021_microbiome_course_data): Glycolysis / Gluconeogenesis
Organism: an organism or community that the file does not name
25 reactions and 27 genes.
The model file names no subsystems; reactions are grouped by the subsystem or pathway that their identifiers have in BiGG, VMH, KEGG or MetaCyc, so a group may be only a fragment of its pathway.

1. Alcohol dehydrogenase (ethanol, NADP) (ALCD2y), EC 1.1.1.1, 1.1.1.184, 1.1.1.2, 1.1.1.21, 1.1.1.71
   Ethanol + NADP+ ⇌ Acetaldehyde + H+ + NADPH  (cytosol)
   Genes: k141_16_153 or k141_16_487 or k141_4_108

2. Enolase (ENO), EC 4.2.1.11
   D-Glycerate 2-phosphate ⇌ H2O + Phosphoenolpyruvate  (cytosol)
   Genes: k141_16_341

3. Pyruvate kinase (PYK), EC 2.7.1.40
   ADP + H+ + Phosphoenolpyruvate → ATP + Pyruvate  (cytosol)
   Genes: k141_16_307

4. L-lactate dehydrogenase (LDH_L), EC 1.1.1.27
   L-Lactate + NAD+ ⇌ H+ + NADH + Pyruvate  (cytosol)
   Genes: k141_21_95 or k141_26_158

5. Pyruvate dehydrogenase (PDH), EC 1.2.1.51, 1.2.4.1, 1.8.1.4, 2.3.1.12
   CoA + NAD+ + Pyruvate → Acetyl-CoA + CO2 + NADH  (cytosol)
   Genes: k141_12_57

6. Phosphoenolpyruvate synthase (PPS), EC 2.7.9.2
   ATP + H2O + Pyruvate → AMP + 2 H+ + Phosphoenolpyruvate + Phosphate  (cytosol)
   Genes: k141_10_309

7. Fructose-bisphosphate aldolase (FBA), EC 4.1.2.13
   D-Fructose 1,6-bisphosphate ⇌ Dihydroxyacetone phosphate + Glyceraldehyde 3-phosphate  (cytosol)
   Genes: k141_26_116

8. Triose-phosphate isomerase (TPI), EC 5.3.1.1
   Dihydroxyacetone phosphate ⇌ Glyceraldehyde 3-phosphate  (cytosol)
   Genes: k141_16_132 or k141_16_133

9. Glyceraldehyde-3-phosphate dehydrogenase (GAPD), EC 1.2.1.12, 1.2.1.59
   Glyceraldehyde 3-phosphate + NAD+ + Phosphate ⇌ 3-Phospho-D-glyceroyl phosphate + H+ + NADH  (cytosol)
   Genes: k141_21_57

10. Glyceraldehyde-3-phosphate dehydrogenase (NAD(P)+) (phosphorylating) (GAPDi_nadp), EC 1.2.1.13, 1.2.1.59
   3-Phospho-D-glyceroyl phosphate + H+ + NADPH → Glyceraldehyde 3-phosphate + NADP+ + Phosphate  (cytosol)
   Genes: k141_21_57

11. Phosphoglycerate kinase (PGK), EC 2.7.2.3
   3-Phospho-D-glycerate + ATP ⇌ 3-Phospho-D-glyceroyl phosphate + ADP  (cytosol)
   Genes: k141_16_133

12. Fructose-bisphosphatase (FBP), EC 3.1.3.11
   D-Fructose 1,6-bisphosphate + H2O → D-Fructose 6-phosphate + Phosphate  (cytosol)
   Genes: k141_12_106

13. Glucose 6 phosphate isomerase (G6PI3), EC 5.3.1.9
   Beta D glucose 6 phosphate ⇌ D-Fructose 6-phosphate  (cytosol)
   Genes: k141_10_245

14. Glucose-6-phosphate isomerase (PGI), EC 5.3.1.9
   D-Glucose 6-phosphate ⇌ D-Fructose 6-phosphate  (cytosol)
   Genes: k141_10_245

15. Glucose-6-phosphateisomerase,glycosome (PGI1c)
   Alpha-D-glucose 6 phosphate ⇌ D-Fructose 6-phosphate  (cytosol)
   Genes: k141_10_245

16. Glucose-1-phosphatase (G1PP), EC 3.1.3.10
   D-Glucose 1-phosphate + H2O → D-Glucose + Phosphate  (cytosol)
   Genes: k141_12_106 or k141_12_24 or k141_16_188

17. GalMr_2
   Alpha D-glucose ⇌ D-Glucose  (cytosol)

18. Hexokinase (D-glucose:ATP) (HEX1), EC 2.7.1.1, 2.7.1.2
   ATP + D-Glucose → ADP + D-Glucose 6-phosphate + H+  (cytosol)
   Genes: k141_0_38 or k141_0_49 or k141_12_70 or k141_21_73

19. Glucose-6-phosphate phosphatase (G6PP), EC 3.1.3.58, 3.1.3.9
   D-Glucose 6-phosphate + H2O → D-Glucose + Phosphate  (cytosol)
   Genes: k141_12_24 or k141_12_70

20. Glucose-1-phosphatase (G1PPpp), EC 3.1.3.10
   D-Glucose 1-phosphate + H2O → D-Glucose + Phosphate  (periplasm)
   Genes: k141_0_21

21. Glycine-cleavage complex (GCCc), EC 1.8.1.4
   Dihydrolipolprotein H2S2X + NAD+ → H+ + Lipoylprotein S2X + NADH  (cytosol)
   Genes: k141_12_57 or k141_4_46

22. Glucose-1-phosphate adenylyltransferase (GLGC), EC 2.7.7.27
   ATP + D-Glucose 1-phosphate + H+ → ADPglucose + Diphosphate  (cytosol)
   Genes: k141_16_252

23. Phosphoglycerate mutase (PGM), EC 5.4.2.1, 5.4.2.11, 5.4.2.12
   D-Glycerate 2-phosphate ⇌ 3-Phospho-D-glycerate  (cytosol)
   Genes: k141_10_94

24. 1,4-alpha-glucan branching enzyme (glycogen -> bglycogen) (GLBRAN2), EC 2.4.1.18
   Glycogen C6H10O5 → Branching glycogen  (cytosol)
   Genes: k141_16_318

25. Glycogen debranching enzyme (bglycogen -> glycogen) (GLDBRAN2), EC 2.4.1.18
   Branching glycogen → Glycogen C6H10O5  (cytosol)
   Genes: k141_16_289